Streptomycin biosynthesis in Xylanibacter ruminicola 23
Subsystem of KBase model GCF_000025925.1, a genome-scale metabolic model of Xylanibacter ruminicola 23. It holds 5 reactions and 10 genes.
The model file names no subsystems; reactions are grouped by the subsystem or pathway that their identifiers have in BiGG, VMH, KEGG or MetaCyc, so a group may be only a fragment of its pathway.

reaction | equation | compartment | EC | gene rule | PMID
rxn01675_c0: dTTP:alpha-D-glucose-1-phosphate thymidylyltransferase | Glucose-1-phosphate + TTP <-> PPi + dTDPglucose | cytosol | 2.7.7.24 | PRU_RS07990 and rfbA [PRU_RS01130] | -
rxn01997_c0: dTDPglucose 4,6-hydro-lyase | dTDPglucose -> H2O + dTDP-4-oxo-6-deoxy-D-glucose | cytosol | 4.2.1.46 | PRU_RS07985 and PRU_RS15290 and PRU_RS13035 and PRU_RS00850 | -
rxn02000_c0: dTDP-4-dehydro-6-deoxy-D-glucose 3,5-epimerase | dTDP-4-oxo-6-deoxy-D-glucose <-> dTDP-4-oxo-L-rhamnose | cytosol | 5.1.3.13 | rfbC [PRU_RS02205] and rfbC [PRU_RS00425] | -
rxn02003_c0: dTDP-6-deoxy-L-mannose:NADP+ 4-oxidoreductase | NADP + dTDP-rhamnose <-> NADPH + H+ + dTDP-4-oxo-L-rhamnose | cytosol | 1.1.1.133 | rfbD [PRU_RS01175] | -
rxn00216_c0: ATP:D-glucose 6-phosphotransferase | ATP + D-Glucose <-> ADP + H+ + D-glucose-6-phosphate | cytosol | 2.7.1.1, 2.7.1.2 | PRU_RS12165 and PRU_RS01190 | -